B_producta (DriesClose/Validation-PaRMMoSaHN): dTDP-3-acetamido-3,6-dideoxy-alpha-D-glucose biosynthesis
Organism: an organism or community that the file does not name
3 reactions and 3 genes.

- Glucose-1-phosphate + TTP <=> PPi + dTDPglucose in the cytosol. dTTP:alpha-D-glucose-1-phosphate thymidylyltransferase (EC 2.7.7.24), encoded by OCPOBL_05420.
- dTDPglucose => H2O + dTDP-4-oxo-6-deoxy-D-glucose in the cytosol. dTDPglucose 4,6-hydro-lyase (EC 4.2.1.46), encoded by OCPOBL_05405.
- L-Glutamate + dTDP-3-oxo-6-deoxy-D-glucose <=> 2-Oxoglutarate + dTDP-3-amino-3,6-dideoxy-D-glucose in the cytosol. dTDP-3-amino-3,6-dideoxy-alpha-D-glucopyranose:2-oxoglutarate aminotransferase (EC 2.6.1.89), encoded by OCPOBL_01780.

Genes: OCPOBL_05420, OCPOBL_05405, OCPOBL_01780